Latilactobacillus_curvatus_ELA214062_testmultiplegenomes (TheMEMOLab/SalmonMicrobialGenomeAtlas_SMGA), a genome-scale metabolic model of Latilactobacillus curvatus: subsystems with one or two reactions

Pentose and glucuronate interconversions
- L-arabinitol + NADP+ <-> L-arabinose + H+ + NADPH in the cytosol. L-arabinitol:NADP oxidoreductase, encoded by Latilactobacillus_curvatus_ELA214062__testmultiplegenomes.RAST.CDS.329 or Latilactobacillus_curvatus_ELA214062__testmultiplegenomes.RAST.CDS.328 or Latilactobacillus_curvatus_ELA214062__testmultiplegenomes.RAST.CDS.720.

Tryptophan metabolism
- 2 Acetyl-CoA <-> Acetoacetyl-CoA + CoA in the cytosol. Acetyl Coenzyme A C-Acetyltransferase (EC 2.3.1.9), encoded by Latilactobacillus_curvatus_ELA214062__testmultiplegenomes.RAST.CDS.87 or Latilactobacillus_curvatus_ELA214062__testmultiplegenomes.RAST.CDS.87.

Butanoate metabolism
- (S)-2-Acetolactate + H+ -> (R)-Acetoin + CO2 in the cytosol. acetolactate decarboxylase (EC 4.1.1.5), encoded by Latilactobacillus_curvatus_ELA214062__testmultiplegenomes.RAST.CDS.535.

Benzoate degradation
- 2-Carboxy-2,5-dihydro-5-oxofuran-2-acetate + H+ -> 5-Oxo-4,5-dihydrofuran-2-acetate + CO2 in the cytosol. 4-carboxymuconolactone decarboxylase (EC 4.1.1.44), encoded by Latilactobacillus_curvatus_ELA214062__testmultiplegenomes.RAST.CDS.1701.

Heme synthesis
- Fe2+ + Protoporphyrin -> 2 H+ + Protoheme in the cytosol. Ferrochelatase, Cytosol, encoded by Latilactobacillus_curvatus_ELA214062__testmultiplegenomes.RAST.CDS.1191 or Latilactobacillus_curvatus_ELA214062__testmultiplegenomes.RAST.CDS.1190.

Nucleotide sugar metabolism
- dTTP + D-Glucose 1-phosphate + H+ -> dTDP-glucose(2-) + Diphosphate in the cytosol. Glucose-1-Phosphate Thymidylyltransferase (EC 2.7.7.24), encoded by Latilactobacillus_curvatus_ELA214062__testmultiplegenomes.RAST.CDS.104.
- dTDP-glucose(2-) -> dTDP-4-dehydro-6-deoxy-alpha-D-glucose(2-) + H2O in the cytosol. DTDPglucose 4, 6-Dehydratase (EC 4.2.1.46), encoded by Latilactobacillus_curvatus_ELA214062__testmultiplegenomes.RAST.CDS.671 or Latilactobacillus_curvatus_ELA214062__testmultiplegenomes.RAST.CDS.102.

Miscellaneous
- CO2 + H2O <-> H+ + Bicarbonate in the cytosol. Carboxylic Acid Dissociation, no gene assigned.

Biosynthesis of siderophore group nonribosomal peptides
- H2O + Isochorismate -> 2,3-Dihydro-2,3-dihydroxybenzoate + Pyruvate in the cytosol. isochorismatase (EC 3.3.2.1), encoded by Latilactobacillus_curvatus_ELA214062__testmultiplegenomes.RAST.CDS.1129 or Latilactobacillus_curvatus_ELA214062__testmultiplegenomes.RAST.CDS.1130.

Lysine metabolism
- L-2-Amino-6-oxopimelate -> H2O + H+ + 2,3,4,5-Tetrahydrodipicolinate in the cytosol. L-2-Amino-6-oxopimelate conversion to 2,3,4,5-Tetrahydrodipicolinate (spontaneous), no gene assigned.
- H2O + N-Succinyl-LL-2,6-diaminoheptanedioate -> LL-2,6-Diaminoheptanedioate + Succinate in the cytosol. succinyl-diaminopimelate desuccinylase (EC 3.5.1.18), encoded by Latilactobacillus_curvatus_ELA214062__testmultiplegenomes.RAST.CDS.247.

Histone phosphorylation
- H+ + Protein N-pros-phosphohistidine + L-Sorbose <-> Protein histidine + L-Sorbose 1-phosphate in the cytosol. Protein-N(pai)-phosphohistidine:sugar N(pai)-phosphotransferase, encoded by Latilactobacillus_curvatus_ELA214062__testmultiplegenomes.RAST.CDS.1471 or Latilactobacillus_curvatus_ELA214062__testmultiplegenomes.RAST.CDS.466 or Latilactobacillus_curvatus_ELA214062__testmultiplegenomes.RAST.CDS.1107 or Latilactobacillus_curvatus_ELA214062__testmultiplegenomes.RAST.CDS.1707.
- galactitol + Protein N-pros-phosphohistidine -> Galactitol 1-phosphate + Protein histidine in the cytosol. Protein-N(pai)-phosphohistidine:sugar N(pai)-phosphotransferase, encoded by Latilactobacillus_curvatus_ELA214062__testmultiplegenomes.RAST.CDS.17 or Latilactobacillus_curvatus_ELA214062__testmultiplegenomes.RAST.CDS.465 or Latilactobacillus_curvatus_ELA214062__testmultiplegenomes.RAST.CDS.465.

Oxidative phosphorylation
- H2O + Diphosphate -> H+ + 2 phosphate in the cytosol. Inorganic Diphosphatase (EC 3.6.1.1), encoded by Latilactobacillus_curvatus_ELA214062__testmultiplegenomes.RAST.CDS.525.

Vitamin B6 metabolism
- ATP + Pyridoxal -> ADP + H+ + Pyridoxal 5-phosphate in the cytosol. Pyridoxal Kinase (EC 2.7.1.35), no gene assigned.
- H2O + Pyridoxal 5-phosphate -> phosphate + Pyridoxal in the cytosol. Pyridoxal 5-Phosphate Phosphatase (EC 3.1.3.74), encoded by Latilactobacillus_curvatus_ELA214062__testmultiplegenomes.RAST.CDS.607.

Lipoate metabolism
- ATP + Lipoate <-> lipoyl-AMP(1-) + Diphosphate in the cytosol. RE1944 (EC 2.7.7.63, 6.3.1.20), encoded by Latilactobacillus_curvatus_ELA214062__testmultiplegenomes.RAST.CDS.483.

Selenoamino acid metabolism
- ATP + H2O + selenomethionine -> phosphate + Diphosphate + Se-Adenosylselenomethionine in the cytosol. Selenomethionine Adenosyltransferase (EC 2.5.1.6), encoded by Latilactobacillus_curvatus_ELA214062__testmultiplegenomes.RAST.CDS.1170.

ROS detoxification
- 2 H+ + 2 superoxide -> Hydrogen peroxide + O2 in the cytosol. Superoxide Dismutase (EC 1.15.1.1), encoded by Latilactobacillus_curvatus_ELA214062__testmultiplegenomes.RAST.CDS.1299.
- 2 Hydrogen peroxide -> 2 H2O + O2 in the cytosol. Hydrogen-Peroxide:Hydrogen-Peroxide Oxidoreductase Ec:1.11.1.6, encoded by Latilactobacillus_curvatus_ELA214062__testmultiplegenomes.RAST.CDS.1124 or Latilactobacillus_curvatus_ELA214062__testmultiplegenomes.RAST.CDS.1125.

Others
- H2O + Peptide-L-methionine + Oxidized thioredoxin <-> Peptide-L-methionine (R)-S-oxide + Reduced thioredoxin in the cytosol. Peptide-methionine thioredoxin-disulfide S-oxidoreductase, encoded by Latilactobacillus_curvatus_ELA214062__testmultiplegenomes.RAST.CDS.1511.

Sulfur metabolism
- H+ + NADPH + Oxidized thioredoxin <-> NADP+ + Reduced thioredoxin in the cytosol. Thioredoxin reductase (EC 1.8.1.9), encoded by Latilactobacillus_curvatus_ELA214062__testmultiplegenomes.RAST.CDS.1561 or Latilactobacillus_curvatus_ELA214062__testmultiplegenomes.RAST.CDS.1613.

Tyrosine metabolism
- 2-Oxoglutarate + L-tyrosine <-> 3-(4-hydroxyphenyl)pyruvate + L-glutamate in the cytosol. Tyrosine Transaminase (EC 2.6.1.1, 2.6.1.5, 2.6.1.57), encoded by Latilactobacillus_curvatus_ELA214062__testmultiplegenomes.RAST.CDS.1103.

Unassigned
- ATP + D-glycerate -> 3-Phospho-D-glycerate + ADP + H+ in the cytosol. ATP:(R)-Glycerate 3-Phosphotransferase Ec:2.7.1.31, encoded by Latilactobacillus_curvatus_ELA214062__testmultiplegenomes.RAST.CDS.374.